Cardiolipin Biosynthesis CL(i-13:0/15:0/18:0/21:0) (SMP0680132)

Organism: Rattus norvegicus
Category: Metabolite Pathway / Metabolic
Propagated by homology from SMP0232692

Summary:
Cardiolipin (CL) is an important component of the inner mitochondrial membrane where it constitutes about 20% of the total lipid composition. It is essential for the optimal function of numerous enzymes that are involved in mitochondrial energy metabolism (Wikipedia). Cardiolipin biosynthesis occurs mainly in the mitochondria, but there also exists an alternative synthesis route for CDP-diacylglycerol that takes place in the endoplasmic reticulum. This second route may supplement this pathway. All membrane-localized enzymes are coloured dark green in the image. First, dihydroxyacetone phosphate (or glycerone phosphate) from glycolysis is used by the cytosolic enzyme glycerol-3-phosphate dehydrogenase [NAD(+)] to synthesize sn-glycerol 3-phosphate. Second, the mitochondrial outer membrane enzyme glycerol-3-phosphate acyltransferase esterifies an acyl-group to the sn-1 position of sn-glycerol 3-phosphate to form 1-acyl-sn-glycerol 3-phosphate (lysophosphatidic acid or LPA). Third, the enzyme 1-acyl-sn-glycerol-3-phosphate acyltransferase converts LPA into phosphatidic acid (PA or 1,2-diacyl-sn-glycerol 3-phosphate) by esterifying an acyl-group to the sn-2 position of the glycerol backbone. PA is then transferred to the inner mitochondrial membrane to continue cardiolipin synthesis. Fourth, magnesium-dependent phosphatidate cytidylyltransferase catalyzes the conversion of PA into CDP-diacylglycerol. Fifth, CDP-diacylglycerol--glycerol-3-phosphate 3-phosphatidyltransferase synthesizes phosphatidylglycerophosphate (PGP). Sixth, phosphatidylglycerophosphatase and protein-tyrosine phosphatase dephosphorylates PGP to form phosphatidylglycerol (PG). Last, cardiolipin synthase catalyzes the synthesis of cardiolipin by transferring a phosphatidyl group from a second CDP-diacylglycerol to PG. It requires a divalent metal cation cofactor.

References:
PMID 15057822, PMID 22673903, PMID 15489334, PMID 15632090